Cardiolipin Biosynthesis CL(22:5(4Z,7Z,10Z,13Z,16Z)/18:1(11Z)/22:5(7Z,10Z,13Z,16Z,19Z)/18:2(9Z,12Z)) (SMP0080100, PW081116)

Organism: Bos taurus
Category: Metabolite Pathway / Metabolic
Propagated by homology from SMP0029903

Description
Cardiolipin (CL) is an important component of the inner mitochondrial membrane where it constitutes about 20% of the total lipid composition. It is essential for the optimal function of numerous enzymes that are involved in mitochondrial energy metabolism. (Wikipedia) Cardiolipin biosynthesis occurs mainly in the mitochondria, but there also exists an alternative synthesis route for CDP-diacylglycerol that takes place in the endoplasmic reticulum. This second route may supplement this pathway. All membrane-localized enzymes are coloured dark green in the image. First, dihydroxyacetone phosphate (or glycerone phosphate) from glycolysis is used by the cytosolic enzyme glycerol-3-phosphate dehydrogenase [NAD(+)] to synthesize sn-glycerol 3-phosphate. Second, the mitochondrial outer membrane enzyme glycerol-3-phosphate acyltransferase esterifies an acyl-group to the sn-1 position of sn-glycerol 3-phosphate to form 1-acyl-sn-glycerol 3-phosphate (lysophosphatidic acid or LPA). Third, the enzyme 1-acyl-sn-glycerol-3-phosphate acyltransferase converts LPA into phosphatidic acid (PA or 1,2-diacyl-sn-glycerol 3-phosphate) by esterifying an acyl-group to the sn-2 position of the glycerol backbone. PA is then transferred to the inner mitochondrial membrane to continue cardiolipin synthesis. Fourth, magnesium-dependent phosphatidate cytidylyltransferase catalyzes the conversion of PA into CDP-diacylglycerol. Fifth, CDP-diacylglycerol--glycerol-3-phosphate 3-phosphatidyltransferase synthesizes phosphatidylglycerophosphate (PGP). Sixth, phosphatidylglycerophosphatase and protein-tyrosine phosphatase dephosphorylates PGP to form phosphatidylglycerol (PG). Last, cardiolipin synthase catalyzes the synthesis of cardiolipin by transferring a phosphatidyl group from a second CDP-diacylglycerol to PG. It requires a divalent metal cation cofactor.

Proteins
Glycerol-3-phosphate dehydrogenase [NAD(+)], cytoplasmic (GPD1, Q5EA88); Phosphatidate cytidylyltransferase 2 (CDS2, A0JNC1); Dihydroxyacetone phosphate acyltransferase (GNPAT, A4IF87); CDP-diacylglycerol--glycerol-3-phosphate 3-phosphatidyltransferase, mitochondrial (PGS1, Q2KJ28); CRLS1 protein (CRLS1, A5PJS7); Protein tyrosine phosphatase, mitochondrial 1 (PTPMT1, Q2NKZ7); 1-acyl-sn-glycerol-3-phosphate acyltransferase delta (AGPAT4, Q5E9R2)

Metabolites
CDP-DG(22:5(4Z,7Z,10Z,13Z,16Z)/18:1(11Z)); CDP-DG(22:5(7Z,10Z,13Z,16Z,19Z)/18:2(9Z,12Z)); CL(22:5(4Z,7Z,10Z,13Z,16Z)/18:1(11Z)/22:5(7Z,10Z,13Z,16Z,19Z)/18:2(9Z,12Z)); Coenzyme A; Cytidine monophosphate; Cytidine triphosphate; Dihydroxyacetone phosphate; Glycerol 3-phosphate; Hydrogen Ion; LPA(22:5(4Z,7Z,10Z,13Z,16Z)/0:0); NAD; NADH; Osbondoyl-CoA; PA(22:5(4Z,7Z,10Z,13Z,16Z)/18:1(11Z)); PG(22:5(4Z,7Z,10Z,13Z,16Z)/18:1(11Z)); PGP(22:5(4Z,7Z,10Z,13Z,16Z)/18:1(11Z)); Phosphate; Pyrophosphate; Water; cis-Vaccenoyl-CoA

Reactions
1. NADH + Dihydroxyacetone phosphate + Hydrogen Ion => NAD + Glycerol 3-phosphate; catalyst: Glycerol-3-phosphate dehydrogenase [NAD(+)], cytoplasmic (GPD1)
2. Osbondoyl-CoA + Glycerol 3-phosphate => Coenzyme A + LPA(22:5(4Z,7Z,10Z,13Z,16Z)/0:0); catalyst: Dihydroxyacetone phosphate acyltransferase (GNPAT)
3. LPA(22:5(4Z,7Z,10Z,13Z,16Z)/0:0) + cis-Vaccenoyl-CoA => Coenzyme A + PA(22:5(4Z,7Z,10Z,13Z,16Z)/18:1(11Z)); catalyst: 1-acyl-sn-glycerol-3-phosphate acyltransferase delta (AGPAT4)
4. Transport: PA(22:5(4Z,7Z,10Z,13Z,16Z)/18:1(11Z)) [Mitochondrial Outer Membrane] => PA(22:5(4Z,7Z,10Z,13Z,16Z)/18:1(11Z)) [Mitochondrial Inner Membrane]
5. Cytidine triphosphate + PA(22:5(4Z,7Z,10Z,13Z,16Z)/18:1(11Z)) => CDP-DG(22:5(4Z,7Z,10Z,13Z,16Z)/18:1(11Z)) + Pyrophosphate; catalyst: Phosphatidate cytidylyltransferase 2 (CDS2); EC 2.7.7.41
6. CDP-DG(22:5(4Z,7Z,10Z,13Z,16Z)/18:1(11Z)) + Glycerol 3-phosphate => Cytidine monophosphate + PGP(22:5(4Z,7Z,10Z,13Z,16Z)/18:1(11Z)); catalyst: CDP-diacylglycerol--glycerol-3-phosphate 3-phosphatidyltransferase, mitochondrial (PGS1); EC 2.7.8.5
7. Water + PGP(22:5(4Z,7Z,10Z,13Z,16Z)/18:1(11Z)) => PG(22:5(4Z,7Z,10Z,13Z,16Z)/18:1(11Z)) + Phosphate; catalyst: Protein tyrosine phosphatase, mitochondrial 1 (PTPMT1)
8. CDP-DG(22:5(7Z,10Z,13Z,16Z,19Z)/18:2(9Z,12Z)) + PG(22:5(4Z,7Z,10Z,13Z,16Z)/18:1(11Z)) => Cytidine monophosphate + CL(22:5(4Z,7Z,10Z,13Z,16Z)/18:1(11Z)/22:5(7Z,10Z,13Z,16Z,19Z)/18:2(9Z,12Z)); catalyst: CRLS1 protein (CRLS1)

Linked pathways
Glycolysis via Dihydroxyacetone phosphate

References
PMID 22409430, PMID 16305752, PMID 19393038